One subsystem of 1496.3082.PATRIC.KEGGprot.bhi (csbl/cdifficile_diet_interactions), a genome-scale metabolic model of an organism or community that the file does not name: 22 reactions and 15 genes.
The model file names no subsystems; reactions are grouped by the subsystem or pathway that their identifiers have in BiGG, VMH, KEGG or MetaCyc, so a group may be only a fragment of its pathway.
Gene identifiers with a prefix, such as cdf:CD630_11820, appear to be sequence matches in KEGG and can belong to other species.

- D-3-Hydroxydodecanoyl-[acp] + NADP ⇌ 3-oxododecanoyl-acp + NADPH in the cytosol. 3-Oxo-Dodecanoyl-[Acyl-Carrier Protein] Reductase (EC 1.1.1.100, 2.3.1.85, 2.3.1.86), encoded by cdf:CD630_11820 or bhy:BHWA1_00910 or dwd:DSCW_59070 or cdf:CD630_25770.
- Decanoyl-ACP + Malonyl-acyl-carrierprotein- ⇌ CO2 + 3-oxododecanoyl-acp + ACP in the cytosol. 3-oxo-dodecanoyl-[acyl-carrier protein] synthase (EC 2.3.1.179, 2.3.1.180, 2.3.1.41), encoded by cdf:CD630_11840.
- Butyryl-ACP + Malonyl-acyl-carrierprotein- ⇌ CO2 + 3-Oxohexanoyl-[acp] + ACP in the cytosol. 3-oxo-hexanoyl-[acyl-carrier protein] synthase (EC 2.3.1.179, 2.3.1.180, 2.3.1.41), encoded by cdf:CD630_11840.
- D-3-Hydroxyhexanoyl-[acp] + NADP ⇌ 3-Oxohexanoyl-[acp] + NADPH in the cytosol. 3-Hydroxyhexanoyl-[Acyl-Carrier Protein] Reductase (EC 1.1.1.100, 2.3.1.85, 2.3.1.86), encoded by cdf:CD630_11820 or bhy:BHWA1_00910 or dwd:DSCW_59070 or cdf:CD630_25770.
- Octanoyl-ACP + Malonyl-acyl-carrierprotein- ⇌ 3-oxodecanoyl-acp + CO2 + ACP in the cytosol. 3-oxo-decanoyl-[acyl-carrier protein] synthase (EC 2.3.1.179, 2.3.1.180, 2.3.1.41), encoded by cdf:CD630_11840.
- Dodecanoyl-ACP + Malonyl-acyl-carrierprotein- ⇌ CO2 + 3-oxotetradecanoyl-acp + ACP in the cytosol. Beta-Ketoacyl-Acp Synthetase (EC 2.3.1.179, 2.3.1.180, 2.3.1.41), encoded by cdf:CD630_11840.
- HMA + NADP ⇌ 3-oxotetradecanoyl-acp + NADPH in the cytosol. 3-Oxo-Meristoyl-[Acyl-Carrier Protein] Reductase (EC 1.1.1.100, 2.3.1.85, 2.3.1.86), encoded by cdf:CD630_11820 or bhy:BHWA1_00910 or dwd:DSCW_59070 or cdf:CD630_25770.
- H+ + Hexanoyl-ACP + Malonyl-acyl-carrierprotein- ⇌ 3-oxooctanoyl-acp + CO2 + ACP in the cytosol. 3-oxo-octanoyl-[acyl-carrier protein] synthase (EC 2.3.1.179, 2.3.1.180, 2.3.1.41), encoded by cdf:CD630_11840.
- Acetyl-ACP + Malonyl-acyl-carrierprotein- ⇌ Acetoacetyl-ACP + CO2 + ACP in the cytosol. Acetoacetyl-[Acyl-Carrier Protein] Synthase (EC 2.3.1.179, 2.3.1.180, 2.3.1.41), encoded by cdf:CD630_11840.
- hexadecanoyl-acp + H+ + Malonyl-acyl-carrierprotein- ⇌ 3-Oxostearoyl-[acp] + CO2 + ACP in the cytosol. 3-Oxoacyl-[Acyl-Carrier-Protein] Synthase Homolog (EC 2.3.1.-, 2.3.1.179, 2.3.1.41), encoded by cdf:CD630_11840.
- Palmitate + ATP + CoA → Palmitoyl-CoA + PPi + AMP + H+ in the cytosol. Acyl-Coenzyme A Ligase (EC 6.2.1.3), encoded by cdy:F3K33_18190 or bgm:CAL15_20670 or csr:Cspa_c50310 or ipo:Ilyop_2170.
- ATP + Acetyl-CoA + H2CO3 → Malonyl-CoA + ADP + Phosphate + H+ in the cytosol. ACCOACr (EC 6.4.1.2), encoded by cdf:CD630_19390 or cdf:CD630_19360 or cdf:CD630_19380 or cdf:CD630_19370.
- Dodecanoyl-ACP + NAD ⇌ (2E)-Dodecenoyl-[acp] + NADH + 2 H+ in the cytosol. Trans Dodec-2-Enoyl-[Acp] Reductase (EC 1.3.1.9, 2.3.1.86), encoded by cdf:CD630_11800.
- D-3-Hydroxydodecanoyl-[acp] ⇌ H2O + (2E)-Dodecenoyl-[acp] in the cytosol. Fatty-Acid Synthase (EC 2.3.1.85, 2.3.1.86, 4.2.1.58), encoded by cdf:CD630_01280.
- Octanoyl-ACP + NAD ⇌ (2E)-Octenoyl-[acp] + NADH + H+ in the cytosol. Trans Oct-2-Enoyl-[Acp] Reductase (EC 1.3.1.9, 2.3.1.86), encoded by cdf:CD630_11800.
- (R)-3-Hydroxyoctanoyl-[acyl-carrier protein] ⇌ H2O + (2E)-Octenoyl-[acp] in the cytosol. Fatty-Acid Synthase (EC 2.3.1.85, 2.3.1.86, 4.2.1.58), encoded by cdf:CD630_01280.
- Hexanoyl-ACP + NAD ⇌ (2E)-Hexenoyl-[acp] + NADH + H+ in the cytosol. Trans Hex-2-Enoyl-[Acp]-Reductase (EC 1.3.1.9, 2.3.1.86), encoded by cdf:CD630_11800.
- D-3-Hydroxyhexanoyl-[acp] ⇌ H2O + (2E)-Hexenoyl-[acp] in the cytosol. Fatty-Acid Synthase (EC 2.3.1.85, 2.3.1.86, 4.2.1.58), encoded by cdf:CD630_01280.
- (R)-3-Hydroxydecanoyl-[acyl-carrier protein] ⇌ (2E)-Decenoyl-[acp] + H2O + H+ in the cytosol. Fatty-Acid Synthase (EC 2.3.1.85, 2.3.1.86, 4.2.1.58), encoded by cdf:CD630_01280.
- (R)-3-Hydroxybutanoyl-[acyl-carrier protein] ⇌ But-2-enoyl-[acyl-carrier protein] + H2O in the cytosol. Crotonoyl-[Acyl-Carrier-Protein] Hydratase (EC 4.2.1.58), encoded by cdf:CD630_01280.
- HMA ⇌ (2E)-Tetradecenoyl-[acp] + H2O in the cytosol. Fatty-Acid Synthase (EC 2.3.1.85, 2.3.1.86, 4.2.1.59), encoded by cdf:CD630_01280.
- R-3-hydroxypalmitoyl-acyl-carrierprotein- + 2 H+ ⇌ (2E)-Hexadecenoyl-[acp] + H2O in the cytosol. Fatty-Acid Synthase (EC 2.3.1.85, 2.3.1.86, 4.2.1.61), encoded by cdf:CD630_01280.

Subsystem: Fatty acid biosynthesis